One subsystem of universe_bacteria (cdanielmachado/carveme), a genome-scale metabolic model of an organism or community that the file does not name: 8 reactions.
The model file names no subsystems; reactions are grouped by the subsystem or pathway that their identifiers have in BiGG, VMH, KEGG or MetaCyc, so a group may be only a fragment of its pathway.

1. Isocitrate lyase, EC 4.1.3.1
   Isocitrate → Glyoxylate + Succinate  (cytosol)

2. Malate synthase, EC 2.3.3.9
   Acetyl-CoA + Glyoxylate + H2O → CoA + H+ + L-Malate  (cytosol)

3. Malic enzyme (NAD), EC 1.1.1.38, 1.1.1.39
   L-Malate + NAD+ → CO2 + NADH + Pyruvate  (cytosol)

4. Malic enzyme (NADP), EC 1.1.1.40
   L-Malate + NADP+ → CO2 + NADPH + Pyruvate  (cytosol)

5. Inorganic diphosphatase, EC 3.6.1.1
   H2O + Diphosphate → H+ + 2 Phosphate  (cytosol)

6. Inorganic triphosphatase, EC 3.6.1.25
   H2O + Inorganic triphosphate → H+ + Phosphate + Diphosphate  (cytosol)

7. Phosphoenolpyruvate carboxylase, EC 4.1.1.31
   CO2 + H2O + Phosphoenolpyruvate → H+ + Oxaloacetate + Phosphate  (cytosol)

8. Phosphoenolpyruvate carboxykinase, EC 4.1.1.49
   ATP + Oxaloacetate → ADP + CO2 + Phosphoenolpyruvate  (cytosol)

Subsystem: Anaplerotic Reactions